AGORA 1.03 Streptococcus constellatus subsp. constellatus SK53: Reactions with no subsystem
Organism: Streptococcus constellatus subsp. constellatus SK53
3 reactions and 10 genes.

1. ATP synthase (four protons for one ATP) (ATPS4)
   ADP [cytosol] + 4 H+ [extracellular space] + phosphate [cytosol] → ATP [cytosol] + H2O [cytosol] + 3 H+ [cytosol]
   Genes: g.24158.CDS.623 and g.24158.CDS.267 and g.24158.CDS.756 and unknown genes and g.24158.CDS.483 and unknown gene and g.24158.CDS.512 and unknown gene

2. cytochrome oxidase bd (ubiquinol-8: 2 protons) (CYTBD)
   2 H+ [cytosol] + 0.5 O2 [cytosol] + Ubiquinol-8 [cytosol] → H2O [cytosol] + 2 H+ [extracellular space] + Ubiquinone-8 [cytosol]
   Genes: (g.24158.CDS.1327 or g.24158.CDS.1212 or g.24158.CDS.434) and unknown genes and (g.24158.CDS.1689 or g.24158.CDS.1012)

3. biomass104
   0.0079397 10-Formyltetrahydrofolate + 0.0079397 2-Demethylmenaquinone 8 + 0.0079397 5-Methyltetrahydrofolate + 0.0079397 acyl carrier protein + 0.0018061 Peptidoglycan polymer (n subunits) + 0.0079397 Adenosylcobalamin + 0.0018061 Anteisoheptadecanoyllipoteichoic acid (n=24), linked, unsubstituted + 0.0018061 Anteisoheptadecanoyllipoteichoic acid (n=24), linked, N-acetyl-D-glucosamine + 0.0018061 Anteisoheptadecanoyllipoteichoic acid (n=24), linked, D-alanine substituted + 0.0018061 Anteisoheptadecanoyllipoteichoic acid (n=24), linked, glucose substituted + 0.26756 L-alanine + 0.0079397 S-Adenosyl-L-methionine + 0.1934 L-argininium(1+) + 0.14833 L-asparagine + 0.14833 L-aspartate(1-) + 41.2914 ATP + 0.0079397 calcium(2+) + 0.0079397 Chloride + 0.0085871 cardiolipin (tetraoctadecanoyl, n-C18:0) + 0.0085871 cardiolipin (14-methyl-hexadecanoyl, anteiso-C17) + 0.0085871 cardiolipin (15-methyl-hexadecanoyl, iso-C17) + 0.0079397 CoA + 0.0079397 Co2+ + 0.026124 CTP + 0.0079397 Cu2+ + 0.056954 L-cysteine + 0.016686 dATP + 0.01019 dCTP + 0.01019 dGTP + DNA replication + 0.016686 dTTP + 0.0079397 FAD + 0.0079397 Fe2+ + 0.0079397 Fe3+ + 0.26101 L-glutamine + 0.26101 L-glutamate(1-) + 0.40933 Glycine + 0.0018061 glycerol teichoic acid (n=45), linked, unsubstituted + 0.0018061 glycerol teichoic acid (n=45), linked, D-ala substituted + 0.0018061 glycerol teichoic acid (n=45), linked, glucose substituted + 0.0079397 Reduced glutathione + 0.042403 GTP + 41.257 H+ + 0.081948 L-histidine + 0.0018061 Isoheptadecanoyllipoteichoic acid (n=24), linked, unsubstituted + 0.0018061 Isoheptadecanoyllipoteichoic acid (n=24), linked, N-acetyl-D-glucosamine + 0.0018061 Isoheptadecanoyllipoteichoic acid (n=24), linked, D-alanine substituted + 0.0018061 Isoheptadecanoyllipoteichoic acid (n=24), linked, glucose substituted + 0.27043 L-isoleucine + 0.0079397 potassium + 0.34746 L-leucine + 0.3237 L-lysinium(1+) + 0.1135 L-methionine + 0.0079397 magnesium + 0.0079397 Mn2+ + 0.0079397 Menaquinone 8 + 0.0079397 NAD+ + 0.0079397 NADP+ + 0.0085871 phosphatidylethanolamine (dioctadecanoyl, n-C18:0) + 0.0085871 Phosphatidylethanolamine (14-methyl-hexadecanoyl, anteiso-C17) + 0.0085871 Phosphatidylethanolamine (15-methyl-hexadecanoyl, iso-C17) + 0.0085871 Phosphatidylglycerol (dioctadecanoyl, n-C18:0) + 0.0085871 Phosphatidylglycerol (14-methyl-hexadecanoyl, anteiso-C17) + 0.0085871 Phosphatidylglycerol (15-methyl-hexadecanoyl, iso-C17) + 0.17619 L-phenylalanine + 0.0079397 Protoheme + 0.16103 L-proline + Protein biosynthesis + 0.0079397 Putrescine + 0.0079397 Pyridoxal 5-phosphate + 0.0079397 Ubiquinone-8 + 0.0079397 Riboflavin + RNA transcription + 0.21675 L-serine + 0.0079397 Siroheme + 0.0079397 sulfate + 0.0079397 Spermidine + 0.0018061 Stearoyllipoteichoic acid (n=24), linked, unsubstituted + 0.0018061 Stearoyllipoteichoic acid (n=24), linked, N-acetyl-D-glucosamine + 0.0018061 Stearoyllipoteichoic acid (n=24), linked, D-alanine substituted + 0.0018061 Stearoyllipoteichoic acid (n=24), linked, glucose substituted + 0.0018061 minor teichoic acid (acetylgalactosamine glucose phosphate, n=30) + 0.0079397 5,6,7,8-Tetrahydrofolate + 0.0079397 Thiamine diphosphate + 0.18684 L-threonine + 0.054496 L-tryptophan + 0.11104 L-tyrosine + 0.0018061 Undecaprenyl diphosphate + 0.028225 UTP + 0.30772 L-valine + 0.0079397 Zinc → 0.0072242 Peptidoglycan polymer (n-1 subunits) + 41.257 ADP + 0.0079397 apoprotein + Produced biomass + 0.0079397 Cobinamide + 0.0079397 5,6-Dimethylbenzimidazole + 45.354 H2O + 41.2491 phosphate + 0.1849 Diphosphate  (cytosol)

Genes: g.24158.CDS.623, g.24158.CDS.267, g.24158.CDS.756, g.24158.CDS.483, g.24158.CDS.512, g.24158.CDS.1327, g.24158.CDS.1212, g.24158.CDS.434, g.24158.CDS.1689, g.24158.CDS.1012